Model Exported from COBRA Toolbox (hongzhonglu/yeast_GEM_multi_omics_analysis): Transport [c, erm]
Organism: Saccharomyces cerevisiae S288C
72 reactions and 3 genes.

reaction | equation | compartment | EC | gene rule | PMID
laurate transport, cytoplasm-ER membrane | laurate (s_1065) <-> laurate (s_2832) | cytoplasm | - | - | -
myristate transport, cytoplasm-ER membrane | myristate (s_1161) <-> myristate (s_2835) | cytoplasm | - | - | -
palmitate transport, cytoplasm-ER membrane | palmitate (s_1286) <-> palmitate (s_2836) | cytoplasm | - | - | -
palmitoleate transport, cytoplasm-ER membrane | palmitoleate (s_1293) <-> palmitoleate (s_2837) | cytoplasm | - | - | -
stearate transport, cytoplasm-ER membrane | stearate (s_1449) <-> stearate (s_2838) | cytoplasm | - | - | -
oleate transport, cytoplasm-ER membrane | oleate (s_1260) <-> oleate (s_2839) | cytoplasm | - | - | -
malonyl-CoA transport, cytoplasm-ER membrane | malonyl-CoA (s_1101) <-> malonyl-CoA (s_2782) | cytoplasm | - | - | -
lauroyl-CoA transport, cytoplasm-ER membrane | lauroyl-CoA (s_1073) <-> lauroyl-CoA (s_2781) | cytoplasm | - | - | -
myristoyl-CoA transport, cytoplasm-ER membrane | myristoyl-CoA (s_1176) <-> myristoyl-CoA (s_2787) | cytoplasm | - | - | -
palmitoyl-CoA transport, cytoplasm-ER membrane | palmitoyl-CoA (s_1302) <-> palmitoyl-CoA (s_2789) | cytoplasm | - | - | -
palmitoleoyl-CoA transport, cytoplasm-ER membrane | palmitoleoyl-CoA(4-) (s_2877) <-> palmitoleoyl-CoA(4-) (s_2819) | cytoplasm | - | - | -
stearoyl-CoA transport, cytoplasm-ER membrane | stearoyl-CoA (s_1454) <-> stearoyl-CoA (s_2791) | cytoplasm | - | - | -
oleoyl-CoA transport, cytoplasm-ER membrane | oleoyl-CoA (s_1262) <-> oleoyl-CoA (s_2821) | cytoplasm | - | - | -
icosanoyl-CoA transport, cytoplasm-ER membrane | icosanoyl-CoA (s_2878) <-> icosanoyl-CoA (s_2793) | cytoplasm | - | - | -
docosanoyl-CoA transport, cytoplasm-ER membrane | docosanoyl-CoA (s_2880) <-> docosanoyl-CoA (s_2795) | cytoplasm | - | - | -
tetracosanoyl-CoA transport, cytoplasm-ER membrane | tetracosanoyl-CoA (s_1479) <-> tetracosanoyl-CoA (s_2797) | cytoplasm | - | - | -
hexacosanoyl-CoA transport, cytoplasm-ER membrane | hexacosanoyl-CoA (s_0816) <-> hexacosanoyl-CoA (s_2816) | cytoplasm | - | - | -
H+ transport, cytoplasm-ER membrane | H+ (s_0794) <-> H+ (s_2783) | cytoplasm | - | - | -
H2O transport, cytoplasm-ER membrane | H2O (s_0803) <-> H2O (s_2808) | cytoplasm | - | AQY2 or AQY1 | -
CO2 transport, cytoplasm-ER membrane | CO2 (s_0456) <-> CO2 (s_2784) | cytoplasm | - | - | -
coenzyme A transport, cytoplasm-ER membrane | CoA (s_0529) <-> CoA (s_2785) | cytoplasm | - | - | -
NADPH transport, cytoplasm-ER membrane | NADPH (s_1212) <-> NADPH (s_2799) | cytoplasm | - | - | -
NADP(+) transport, cytoplasm-ER membrane | NADP(+) (s_1207) <-> NADP(+) (s_2800) | cytoplasm | - | - | -
O2 transport, cytoplasm-ER membrane | oxygen (s_1275) <-> oxygen (s_2817) | cytoplasm | - | - | -
NADH transport, cytoplasm-ER membrane | NADH (s_1203) <-> NADH (s_2818) | cytoplasm | - | - | -
NAD transport, cytoplasm-ER membrane | NAD (s_1198) <-> NAD (s_2820) | cytoplasm | - | - | -
glycerol 3-phosphate transport, cytoplasm-ER membrane | glycerol 3-phosphate (s_0767) <-> glycerol 3-phosphate (s_2934) | cytoplasm | - | - | -
dihydroxyacetone phosphate transport, cytoplasm-ER membrane | dihydroxyacetone phosphate (s_0629) <-> dihydroxyacetone phosphate (s_2939) | cytoplasm | - | - | -
diphosphate transport, cytoplasm-ER membrane | diphosphate (s_0633) <-> diphosphate (s_2834) | cytoplasm | - | - | -
phosphate transport, cytoplasm-ER membrane | phosphate (s_1322) <-> phosphate (s_2966) | cytoplasm | - | - | -
CTP transport, cytoplasm-ER membrane | CTP (s_0539) <-> CTP (s_3083) | cytoplasm | - | - | -
CDP transport, cytoplasm-ER membrane | CDP (s_0467) <-> CDP (s_3215) | cytoplasm | - | - | -
CMP transport, cytoplasm-ER membrane | CMP (s_0526) <-> CMP (s_3108) | cytoplasm | - | - | -
CDP-ethanolamine transport, cytoplasm-ER membrane | CDP-ethanolamine (s_0474) <-> CDP-ethanolamine (s_3216) | cytoplasm | - | - | -
CDP-choline transport, cytoplasm-ER membrane | CDP-choline (s_0469) <-> CDP-choline (s_3217) | cytoplasm | - | - | -
ATP transport, cytoplasm-ER membrane | ATP (s_0434) <-> ATP (s_2831) | cytoplasm | - | - | -
AMP transport, cytoplasm-ER membrane | AMP (s_0423) <-> AMP (s_2833) | cytoplasm | - | - | -
L-serine transport, cytoplasm-ER membrane | L-serine (s_1039) <-> L-serine (s_3107) | cytoplasm | - | GAP1 | -
myo-inositol transport, cytoplasm-ER membrane | myo-inositol (s_1153) <-> myo-inositol (s_3117) | cytoplasm | - | - | -
S-adenosyl-L-methionine transport, cytoplasm-ER membrane | S-adenosyl-L-methionine (s_1416) <-> S-adenosyl-L-methionine (s_3182) | cytoplasm | - | - | -
S-adenosyl-L-homocysteine transport, cytoplasm-ER membrane | S-adenosyl-L-homocysteine (s_1413) <-> S-adenosyl-L-homocysteine (s_3183) | cytoplasm | - | - | -
episterol transport, cytoplasm-ER membrane | episterol (s_0657) <-> episterol (s_3432) | cytoplasm | - | - | -
fecosterol transport, cytoplasm-ER membrane | fecosterol (s_0700) <-> fecosterol (s_3435) | cytoplasm | - | - | -
lanosterol transport, cytoplasm-ER membrane | lanosterol (s_1059) <-> lanosterol (s_3438) | cytoplasm | - | - | -
ergosterol transport, cytoplasm-ER membrane | ergosterol (s_0666) <-> ergosterol (s_3441) | cytoplasm | - | - | -
zymosterol transport, cytoplasm-ER membrane | zymosterol (s_1569) <-> zymosterol (s_3444) | cytoplasm | - | - | -
diglyceride (1-16:0, 2-16:1) transport, cytoplasm-ER membrane | diglyceride (1-16:0, 2-16:1) (s_3497) <-> diglyceride (1-16:0, 2-16:1) (s_2967) | cytoplasm | - | - | -
diglyceride (1-16:1, 2-16:1) transport, cytoplasm-ER membrane | diglyceride (1-16:1, 2-16:1) (s_3500) <-> diglyceride (1-16:1, 2-16:1) (s_2969) | cytoplasm | - | - | -
diglyceride (1-18:0, 2-16:1) transport, cytoplasm-ER membrane | diglyceride (1-18:0, 2-16:1) (s_3502) <-> diglyceride (1-18:0, 2-16:1) (s_2971) | cytoplasm | - | - | -
diglyceride (1-18:1, 2-16:1) transport, cytoplasm-ER membrane | diglyceride (1-18:1, 2-16:1) (s_3504) <-> diglyceride (1-18:1, 2-16:1) (s_2973) | cytoplasm | - | - | -
diglyceride (1-16:0, 2-18:1) transport, cytoplasm-ER membrane | diglyceride (1-16:0, 2-18:1) (s_3506) <-> diglyceride (1-16:0, 2-18:1) (s_2968) | cytoplasm | - | - | -
diglyceride (1-16:1, 2-18:1) transport, cytoplasm-ER membrane | diglyceride (1-16:1, 2-18:1) (s_3508) <-> diglyceride (1-16:1, 2-18:1) (s_2970) | cytoplasm | - | - | -
diglyceride (1-18:0, 2-18:1) transport, cytoplasm-ER membrane | diglyceride (1-18:0, 2-18:1) (s_3510) <-> diglyceride (1-18:0, 2-18:1) (s_2972) | cytoplasm | - | - | -
diglyceride (1-18:1, 2-18:1) transport, cytoplasm-ER membrane | diglyceride (1-18:1, 2-18:1) (s_3512) <-> diglyceride (1-18:1, 2-18:1) (s_2974) | cytoplasm | - | - | -
1-phosphatidyl-1D-myo-inositol (1-16:0, 2-16:1) transport, cytoplasm-ER membrane | 1-phosphatidyl-1D-myo-inositol (1-16:0, 2-16:1) (s_3545) <-> 1-phosphatidyl-1D-myo-inositol (1-16:0, 2-16:1) (s_3118) | cytoplasm | - | - | -
1-phosphatidyl-1D-myo-inositol (1-16:1, 2-16:1) transport, cytoplasm-ER membrane | 1-phosphatidyl-1D-myo-inositol (1-16:1, 2-16:1) (s_3547) <-> 1-phosphatidyl-1D-myo-inositol (1-16:1, 2-16:1) (s_3119) | cytoplasm | - | - | -
1-phosphatidyl-1D-myo-inositol (1-18:0, 2-16:1) transport, cytoplasm-ER membrane | 1-phosphatidyl-1D-myo-inositol (1-18:0, 2-16:1) (s_3549) <-> 1-phosphatidyl-1D-myo-inositol (1-18:0, 2-16:1) (s_3120) | cytoplasm | - | - | -
1-phosphatidyl-1D-myo-inositol (1-18:1, 2-16:1) transport, cytoplasm-ER membrane | 1-phosphatidyl-1D-myo-inositol (1-18:1, 2-16:1) (s_3551) <-> 1-phosphatidyl-1D-myo-inositol (1-18:1, 2-16:1) (s_3121) | cytoplasm | - | - | -
1-phosphatidyl-1D-myo-inositol (1-16:0, 2-18:1) transport, cytoplasm-ER membrane | 1-phosphatidyl-1D-myo-inositol (1-16:0, 2-18:1) (s_3553) <-> 1-phosphatidyl-1D-myo-inositol (1-16:0, 2-18:1) (s_3122) | cytoplasm | - | - | -
1-phosphatidyl-1D-myo-inositol (1-16:1, 2-18:1) transport, cytoplasm-ER membrane | 1-phosphatidyl-1D-myo-inositol (1-16:1, 2-18:1) (s_3555) <-> 1-phosphatidyl-1D-myo-inositol (1-16:1, 2-18:1) (s_3123) | cytoplasm | - | - | -
1-phosphatidyl-1D-myo-inositol (1-18:0, 2-18:1) transport, cytoplasm-ER membrane | 1-phosphatidyl-1D-myo-inositol (1-18:0, 2-18:1) (s_3557) <-> 1-phosphatidyl-1D-myo-inositol (1-18:0, 2-18:1) (s_3124) | cytoplasm | - | - | -
1-phosphatidyl-1D-myo-inositol (1-18:1, 2-18:1) transport, cytoplasm-ER membrane | 1-phosphatidyl-1D-myo-inositol (1-18:1, 2-18:1) (s_3559) <-> 1-phosphatidyl-1D-myo-inositol (1-18:1, 2-18:1) (s_3125) | cytoplasm | - | - | -
sn-glycero-3-phosphocholine transport, ER membrane-cytoplasm | sn-glycero-3-phosphocholine (s_3447) <-> sn-glycero-3-phosphocholine (s_1433) | cytoplasm | - | - | -
ergosterol ester transport, ER membrane-cytoplasm | ergosterol ester backbone (s_3709) <-> ergosterol ester backbone (s_0672) | cytoplasm | - | - | -
phosphatidyl-L-serine transport, ER membrane-cytoplasm | phosphatidyl-L-serine backbone (s_3710) <-> phosphatidyl-L-serine backbone (s_1337) | cytoplasm | - | - | -
phosphatidylcholine transport, ER membrane-cytoplasm | phosphatidylcholine backbone (s_3711) <-> phosphatidylcholine backbone (s_1346) | cytoplasm | - | - | -
phosphatidylethanolamine transport, ER membrane-cytoplasm | phosphatidylethanolamine backbone (s_3712) <-> phosphatidylethanolamine backbone (s_1351) | cytoplasm | - | - | -
triglyceride transport, ER membrane-cytoplasm | triglyceride backbone (s_3713) <-> triglyceride backbone (s_1524) | cytoplasm | - | - | -
phosphatidate transport | phosphatidate backbone (s_3730) -> phosphatidate backbone (s_3731) | cytoplasm | - | - | -
diglyceride transport | diglyceride backbone (s_3732) -> diglyceride backbone (s_3733) | cytoplasm | - | - | -
sn-2-acyl-1-lysophosphatidylinositol transport | sn-2-acyl-1-lysophosphatidylinositol backbone (s_3734) -> sn-2-acyl-1-lysophosphatidylinositol backbone (s_3735) | cytoplasm | - | - | -
ATP transport | ATP (s_0434) + ADP (s_3987) <-> ADP (s_0394) + ATP (s_2831) | cytoplasm | - | - | -

Genes: AQY2, AQY1, GAP1